Histidine metabolism in Bacillus licheniformis ATCC 14580
Subsystem of AGORA 1.03 Bacillus licheniformis ATCC 14580, a genome-scale metabolic model of Bacillus licheniformis ATCC 14580. It holds 14 reactions and 19 genes.

1. ATP phosphoribosyltransferase, EC 2.4.2.17
   ATP + 5-Phospho-alpha-D-ribose 1-diphosphate => Diphosphate + 1-(5-Phosphoribosyl)-ATP  (cytosol)
   Genes: 279010.5.peg.3798 or 279010.5.peg.3802 or 279010.5.peg.3803

2. phosphoribosyl-ATP pyrophosphatase, EC 3.6.1.31
   H2O + 1-(5-Phosphoribosyl)-ATP => H+ + Diphosphate + 1-(5-Phosphoribosyl)-AMP  (cytosol)
   Genes: g.649.peg.3879 and g.649.peg.3879

3. phosphoribosyl-AMP cyclohydrolase, EC 3.5.4.19
   H2O + 1-(5-Phosphoribosyl)-AMP => 1-(5-Phosphoribosyl)-5-[(5-phosphoribosylamino)methylideneamino]imidazole-4-carboxamide  (cytosol)
   Genes: g.649.peg.3879 and g.649.peg.3879

4. 1-(5-phosphoribosyl)-5-[(5-phosphoribosylamino)methylideneamino)imidazole-4-carboxamide isomerase, EC 5.3.1.16
   1-(5-Phosphoribosyl)-5-[(5-phosphoribosylamino)methylideneamino]imidazole-4-carboxamide <=> 5-[(5-phospho-1-deoxyribulos-1-ylamino)methylideneamino]-1-(5-phosphoribosyl)imidazole-4-carboxamide  (cytosol)
   Genes: g.649.peg.3144

5. Imidazole-glycerol-3-phosphate synthase, EC 2.4.2.-, 4.1.3.-, 4.3.2.
   L-glutamine + 5-[(5-phospho-1-deoxyribulos-1-ylamino)methylideneamino]-1-(5-phosphoribosyl)imidazole-4-carboxamide => 5-Amino-1-(5-Phospho-D-ribosyl)imidazole-4-carboxamide + D-erythro-1-(Imidazol-4-yl)glycerol 3-phosphate + L-glutamate(1-) + H+  (cytosol)
   Genes: 279010.5.peg.3799

6. imidazoleglycerol-phosphate dehydratase, EC 4.2.1.19
   D-erythro-1-(Imidazol-4-yl)glycerol 3-phosphate => H2O + 3-(Imidazol-4-yl)-2-oxopropyl phosphate  (cytosol)
   Genes: 279010.5.peg.3800

7. Histidinol-phosphate aminotransferase (EC 2.6.1.9)
   2-Oxoglutarate + L-Histidinol phosphate <=> L-glutamate(1-) + 3-(Imidazol-4-yl)-2-oxopropyl phosphate  (cytosol)
   Genes: 279010.5.peg.247

8. histidinol-phosphatase, EC 3.1.3.15
   H2O + L-Histidinol phosphate => L-Histidinol + phosphate  (cytosol)
   Genes: 279010.5.peg.77

9. histidinol dehydrogenase, EC 1.1.1.23
   H2O + L-Histidinol + 2 NAD+ => 3 H+ + L-histidine + 2 NADH  (cytosol)
   Genes: 279010.5.peg.3796 or 279010.5.peg.3801

10. L-histidinol:NAD+ oxidoreductase
   L-Histidinol + NAD+ <=> H+ + L-Histidinal + NADH  (cytosol)
   Genes: g.649.peg.3460 or g.649.peg.3460

11. L-histidinal:NAD+ oxidoreductase
   H2O + L-Histidinal + NAD+ => 2 H+ + L-histidine + NADH  (cytosol)
   Genes: g.649.peg.3460 or g.649.peg.3460

12. Imidazole Acetaldeyde Dehydrogenase, EC 1.2.1.3
   H2O + imidazole-4-acetaldehyde + NAD+ => 2 H+ + imidazol-4-ylacetate + NADH  (cytosol)
   Genes: g.649.peg.4229 or g.649.peg.3860 or g.649.peg.1905

13. Imidazolonepropionase, EC 3.5.2, 3.5.2.7
   4-Imidazolone-5-propanoate + H2O => N-Formimidoyl-L-glutamate + H+  (cytosol)
   Genes: g.649.peg.3950 or g.649.peg.3347 or g.649.peg.728

14. formimidoylglutamase, EC 3.5.3.8
   N-Formimidoyl-L-glutamate + H2O + H+ => Formamide + L-glutamate(1-)  (cytosol)
   Genes: g.649.peg.4385